Cardiolipin Biosynthesis CL(22:6(4Z,7Z,10Z,13Z,16Z,19Z)/22:5(7Z,10Z,13Z,16Z,19Z)/20:4(5Z,8Z,11Z,14Z)/16:1(9Z)) (SMP0342557)

Organism: Mus musculus
Category: Metabolite Pathway / Metabolic

Summary
Cardiolipin (CL) is an important component of the inner mitochondrial membrane where it constitutes about 20% of the total lipid composition. It is essential for the optimal function of numerous enzymes that are involved in mitochondrial energy metabolism (Wikipedia). Cardiolipin biosynthesis occurs mainly in the mitochondria, but there also exists an alternative synthesis route for CDP-diacylglycerol that takes place in the endoplasmic reticulum. This second route may supplement this pathway. All membrane-localized enzymes are coloured dark green in the image. First, dihydroxyacetone phosphate (or glycerone phosphate) from glycolysis is used by the cytosolic enzyme glycerol-3-phosphate dehydrogenase [NAD(+)] to synthesize sn-glycerol 3-phosphate. Second, the mitochondrial outer membrane enzyme glycerol-3-phosphate acyltransferase esterifies an acyl-group to the sn-1 position of sn-glycerol 3-phosphate to form 1-acyl-sn-glycerol 3-phosphate (lysophosphatidic acid or LPA). Third, the enzyme 1-acyl-sn-glycerol-3-phosphate acyltransferase converts LPA into phosphatidic acid (PA or 1,2-diacyl-sn-glycerol 3-phosphate) by esterifying an acyl-group to the sn-2 position of the glycerol backbone. PA is then transferred to the inner mitochondrial membrane to continue cardiolipin synthesis. Fourth, magnesium-dependent phosphatidate cytidylyltransferase catalyzes the conversion of PA into CDP-diacylglycerol. Fifth, CDP-diacylglycerol--glycerol-3-phosphate 3-phosphatidyltransferase synthesizes phosphatidylglycerophosphate (PGP). Sixth, phosphatidylglycerophosphatase and protein-tyrosine phosphatase dephosphorylates PGP to form phosphatidylglycerol (PG). Last, cardiolipin synthase catalyzes the synthesis of cardiolipin by transferring a phosphatidyl group from a second CDP-diacylglycerol to PG. It requires a divalent metal cation cofactor.

Proteins
Glycerol-3-phosphate dehydrogenase [NAD(+)], cytoplasmic (Gpd1, P13707); Glycerol-3-phosphate dehydrogenase [NAD(+)], cytoplasmic (Gpd1, Q5DTS5); 1-Acyl-sn-glycerol-3-phosphate acyltransferase epsilon (Agpat5, Q9D1E8); 1-acyl-sn-glycerol-3-phosphate acyltransferase epsilon (Agpat5, Q8CGN6); Phosphatidate cytidylyltransferase 2 (Cds2, Q99L43); Phosphatidate cytidylyltransferase 2 (Cds2, Q6NSU1); CDP-diacylglycerol--glycerol-3-phosphate 3-phosphatidyltransferase, mitochondrial (Pgs1, Q8BHF7); CDP-diacylglycerol--glycerol-3-phosphate 3-phosphatidyltransferase, mitochondrial (Pgs1, Q8R4R7); Phosphatidylglycerophosphatase and protein-tyrosine phosphatase 1 (Ptpmt1, Q66GT5); Phosphatidylglycerophosphatase and protein-tyrosine phosphatase 1 (Ptpmt1, Q9D622); Glycerol-3-phosphate acyltransferase; Cardiolipin synthase

Genes in the diagram
Gpam, Crls1

Metabolites
CDP-DG(20:4(5Z,8Z,11Z,14Z)/16:1(9Z)); CDP-DG(22:6(4Z,7Z,10Z,13Z,16Z,19Z)/22:5(7Z,10Z,13Z,16Z,19Z)); Clupanodonoyl-CoA; Coenzyme A; Cytidine monophosphate; Cytidine triphosphate; Dihydroxyacetone phosphate; Docosahexaenoyl-CoA; Glycerol 3-phosphate; Hydrogen Ion; LysoPA(22:6(4Z,7Z,10Z,13Z,16Z,19Z)/0:0); NAD; NADH; PA(22:6(4Z,7Z,10Z,13Z,16Z,19Z)/22:5(7Z,10Z,13Z,16Z,19Z)); PG(16:0/16:0); PGP(22:6(4Z,7Z,10Z,13Z,16Z,19Z)/22:5(7Z,10Z,13Z,16Z,19Z)); Phosphate; Pyrophosphate; Water

Reactions among these elements
1. Dihydroxyacetone phosphate + NADH => Glycerol 3-phosphate + NAD; enzyme: Glycerol-3-phosphate dehydrogenase [NAD(+)], cytoplasmic (Gpd1)
2. Docosahexaenoyl-CoA + Glycerol 3-phosphate => Coenzyme A + LysoPA(22:6(4Z,7Z,10Z,13Z,16Z,19Z)/0:0); enzyme: Glycerol-3-phosphate acyltransferase (Gpam)
3. LysoPA(22:6(4Z,7Z,10Z,13Z,16Z,19Z)/0:0) + Clupanodonoyl-CoA => PA(22:6(4Z,7Z,10Z,13Z,16Z,19Z)/22:5(7Z,10Z,13Z,16Z,19Z)) + Coenzyme A; enzyme: 1-Acyl-sn-glycerol-3-phosphate acyltransferase epsilon (Agpat5)
4. Cytidine triphosphate + PA(22:6(4Z,7Z,10Z,13Z,16Z,19Z)/22:5(7Z,10Z,13Z,16Z,19Z)) => Pyrophosphate + CDP-DG(22:6(4Z,7Z,10Z,13Z,16Z,19Z)/22:5(7Z,10Z,13Z,16Z,19Z)); enzyme: Phosphatidate cytidylyltransferase 2 (Cds2)
5. CDP-DG(22:6(4Z,7Z,10Z,13Z,16Z,19Z)/22:5(7Z,10Z,13Z,16Z,19Z)) + Glycerol 3-phosphate => PGP(22:6(4Z,7Z,10Z,13Z,16Z,19Z)/22:5(7Z,10Z,13Z,16Z,19Z)) + Cytidine monophosphate; enzyme: CDP-diacylglycerol--glycerol-3-phosphate 3-phosphatidyltransferase, mitochondrial (Pgs1)

References
PMID 3027100, PMID 3755721, PMID 3015943, PMID 1721057, PMID 16682971, PMID 16141072